A KEGG organism pathway
Organism: Microbulbifer sp. YPW1 (Prokaryotes > Bacteria > other Gammaproteobacteria > Microbulbifer)
The steps and any description are KEGG's general ones. This genome's genes are matched to them by orthology.
Only part of this genome's gene assignments is listed here.

Reaction sequence 1
1. Acetyl-CoA <=> Acetyl phosphate. Acetyl-CoA + Orthophosphate <=> CoA + Acetyl phosphate (R00230, EC 2.3.1.8). Catalysed by phosphate acetyltransferase: pta (HUW35_15940).
2. Acetyl phosphate <=> Acetate. ATP + Acetate <=> ADP + Acetyl phosphate (R00315, EC 2.7.2.1). Catalysed by acetate kinase: HUW35_15935.

Reaction sequence 2 (genes listed for only part of it)
1. Acetyl-CoA => Pyruvate. Reaction R01196 or R10866.
2. Pyruvate => Phosphoenolpyruvate. ATP + Pyruvate + H2O <=> AMP + Phosphoenolpyruvate + Orthophosphate (R00199, EC 2.7.9.2). Catalysed by pyruvate, water dikinase: ppsA (HUW35_15660), ppsA (HUW35_15970).
3. Phosphoenolpyruvate => Oxaloacetate. Orthophosphate + Oxaloacetate <=> H2O + Phosphoenolpyruvate + CO2 (R00345, EC 4.1.1.31). Catalysed by phosphoenolpyruvate carboxylase: ppc (HUW35_05155).
4. Oxaloacetate => (S)-Malate. Reaction R00342.
5. (S)-Malate <=> Fumarate. (S)-Malate <=> Fumarate + H2O (R01082, EC 4.2.1.2). Catalysed by fumarate hydratase, class I: HUW35_12955.
6. Fumarate <=> Succinate. Quinone + Succinate <=> Hydroquinone + Fumarate (R02164, EC 1.3.5.1). Catalysed by succinate dehydrogenase iron-sulfur subunit: HUW35_11945; succinate dehydrogenase cytochrome b subunit: sdhC (HUW35_11930); succinate dehydrogenase membrane anchor subunit: sdhD (HUW35_11935).
7. Succinate => Succinyl-CoA. ATP + Succinate + CoA <=> ADP + Orthophosphate + Succinyl-CoA (R00405, EC 6.2.1.5). Catalysed by succinyl-CoA synthetase alpha subunit: sucD (HUW35_11970); succinyl-CoA synthetase beta subunit: sucC (HUW35_11965).
8. Succinyl-CoA => 2-Oxoglutarate. Reaction R01197.
9. 2-Oxoglutarate => Isocitrate. Isocitrate + NADP+ <=> 2-Oxoglutarate + CO2 + NADPH + H+ (R00267, EC 1.1.1.42). Catalysed by isocitrate dehydrogenase: icd (HUW35_15845).
10. Isocitrate => cis-Aconitate. Isocitrate <=> cis-Aconitate + H2O (R01900, EC 4.2.1.3). Catalysed by aconitate hydratase 2 / 2-methylisocitrate dehydratase: acnB (HUW35_14340).
11. cis-Aconitate => Citrate. Citrate <=> cis-Aconitate + H2O (R01325, EC 4.2.1.3). Catalysed by aconitate hydratase 2 / 2-methylisocitrate dehydratase: acnB.
12. Citrate => (3S)-Citryl-CoA. Reaction R01322.
13. (3S)-Citryl-CoA => Oxaloacetate + Acetyl-CoA. Reaction R00354.

Further reactions
  Acetyl-CoA => Malonyl-CoA. ATP + Acetyl-CoA + HCO3- <=> ADP + Orthophosphate + Malonyl-CoA (R00742, EC 6.4.1.2). Catalysed by acetyl-CoA carboxylase, biotin carboxylase subunit: accC (HUW35_08740).
  Acetoacetyl-CoA => Acetyl-CoA. 2 Acetyl-CoA <=> CoA + Acetoacetyl-CoA (R00238, EC 2.3.1.9). Catalysed by acetyl-CoA C-acetyltransferase: HUW35_01120.
  10-Formyltetrahydrofolate => 5,10-Methenyltetrahydrofolate. 5,10-Methenyltetrahydrofolate + H2O <=> 10-Formyltetrahydrofolate + H+ (R01655, EC 3.5.4.9). Catalysed by methylenetetrahydrofolate dehydrogenase (NADP+) / methenyltetrahydrofolate cyclohydrolase: folD (HUW35_14490).
  5,10-Methenyltetrahydrofolate => 5,10-Methylenetetrahydrofolate. 5,10-Methylenetetrahydrofolate + NADP+ <=> 5,10-Methenyltetrahydrofolate + NADPH (R01220, EC 1.5.1.5). Catalysed by methylenetetrahydrofolate dehydrogenase (NADP+) / methenyltetrahydrofolate cyclohydrolase: folD.
  5,10-Methylenetetrahydrofolate => 5-Methyltetrahydrofolate. 5-Methyltetrahydrofolate + NAD+ <=> 5,10-Methylenetetrahydrofolate + NADH + H+ (R07168, EC 1.5.1.54). Catalysed by methylenetetrahydrofolate reductase (NADH): metF (HUW35_04595).
  Acetate => Acetyl-CoA. ATP + Acetate + CoA <=> AMP + Diphosphate + Acetyl-CoA (R00235, EC 6.2.1.1). Catalysed by acetyl-CoA synthetase: acs (HUW35_04825), acs (HUW35_11355).

The pathway described above: Carbon fixation pathways in prokaryotes - Microbulbifer sp. YPW1
KEGG pathway micy00720
Class: Metabolism > Energy metabolism

Modules complete in this genome
  Phosphate acetyltransferase-acetate kinase pathway, acetyl-CoA => acetate (M00579)
